Path2Models BMID000000142217: Glycerolipid metabolism
Organism: Bifidobacterium animalis subsp. animalis (strain ATCC 25527 / DSM 20104 / JCM 1190 / R101-8)
2 reactions and 3 genes.
The model assigns no subsystems; reactions are grouped by the KEGG pathway of their KEGG reaction, so a group may be only a fragment of its pathway. Arrows are two-way because the pipeline did not curate directions.

1. acyl-CoA:1-acyl-sn-glycerol-3-phosphate 2-O-acyltransferase (MNXR7806_i), EC 2.3.1.51
   a 1,2-diacylglycerol-3-phosphate + CoA <=> 1-acyl-sn-glycerol 3-phosphate + acyl-CoA  (intracellular)
   Genes: BANAN_05450

2. Digalactosyl-diacylglycerol galactohydrolase (MNXR36039_i), EC 3.2.1.22
   3-[alpha-D-galactosyl-(1->6)-beta-D-galactosyl]-1,2-diacyl-sn-glycerol + H2O <=> D-galactopyranose + 1,2-diacyl-3-beta-D-galactosyl-sn-glycerol  (intracellular)
   Genes: BANAN_07390 or BANAN_07690